Transport reactions in Homo sapiens (part 9 of 21)
Subsystem of blankName (saracardoso/Metabolic_Models), a genome-scale metabolic model of Homo sapiens. It holds 4034 reactions and 586 genes.

1341. MAR05446
   ATP [cytosol] + H2O [cytosol] + urate [cytosol] -> ADP [cytosol] + H+ [cytosol] + Pi [cytosol] + urate [extracellular]
   Genes: ABCC4
   Evidence: PMID 16586096

1342. MAR09198
   urate [extracellular] -> urate [cytosol]
   Genes: SLC2A9 Closed in the default model.

1343. MAR06017
   propanoate [cytosol] + pyruvate [extracellular] -> propanoate [extracellular] + pyruvate [cytosol]
   Genes: SLC16A8 or SLC16A6 or SLC16A7 or SLC16A3 or SLC16A1 or SLC16A4 or SLC16A5
   Evidence: PMID 12739169 Closed in the default model.

1344. MAR06010
   2-hydroxybutyrate [cytosol] + propanoate [extracellular] -> 2-hydroxybutyrate [extracellular] + propanoate [cytosol]
   Genes: SLC16A8 or SLC16A6 or SLC16A7 or SLC16A3 or SLC16A1 or SLC16A4 or SLC16A5
   Evidence: PMID 12739169 Closed in the default model.

1345. MAR06044
   propanoate [cytosol] + retinoate [extracellular] -> propanoate [extracellular] + retinoate [cytosol]
   Genes: SLC16A8 or SLC16A6 or SLC16A7 or SLC16A3 or SLC16A1 or SLC16A4 or SLC16A5
   Evidence: PMID 12739169 Closed in the default model.

1346. MAR06045
   (R)-3-hydroxybutanoate [cytosol] + propanoate [extracellular] -> (R)-3-hydroxybutanoate [extracellular] + propanoate [cytosol]
   Genes: SLC16A8 or SLC16A6 or SLC16A7 or SLC16A3 or SLC16A1 or SLC16A4 or SLC16A5
   Evidence: PMID 12739169 Closed in the default model.

1347. Propionate Transport, Diffusion
   propanoate [cytosol] -> propanoate [mitochondria]
   Evidence: PMID 8135845 Closed in the default model.

1348. Propionate Transport by Smct1
   Na+ [extracellular] + propanoate [extracellular] <-> Na+ [cytosol] + propanoate [cytosol]
   Genes: SLC5A8

1349. Propionate Transport, Diffusion
   propanoate [extracellular] -> propanoate [cytosol]
   Evidence: PMID 8135845 Closed in the default model.

1350. MAR06168
   HCO3- [cytosol] + prostaglandin A2 [extracellular] + S-glutathionyl-ethacrynic acid [cytosol] -> HCO3- [extracellular] + prostaglandin A2 [cytosol] + S-glutathionyl-ethacrynic acid [extracellular]
   Genes: SLCO1B1
   Evidence: PMID 14579113, 11076396 Closed in the default model.

1351. MAR06225
   GSH [cytosol] + HCO3- [cytosol] + prostaglandin A2 [extracellular] -> GSH [extracellular] + HCO3- [extracellular] + prostaglandin A2 [cytosol]
   Genes: SLCO2A1
   Evidence: PMID 11076394, 11076396, 14579113 Closed in the default model.

1352. MAR06169
   glutathionyl-leukotriene C4 [cytosol] + HCO3- [cytosol] + prostaglandin B1 [extracellular] -> glutathionyl-leukotriene C4 [extracellular] + HCO3- [extracellular] + prostaglandin B1 [cytosol]
   Genes: SLCO1B1
   Evidence: PMID 14579113, 11076396 Closed in the default model.

1353. MAR06261
   prostaglandin B1 [cytosol] -> prostaglandin B1 [extracellular]
   Genes: SLC22A10
   Evidence: PMID 12883891, 12856180, 11023036, 1554704, 18021224, 4553030, 793184, 8725559, 8781017, 12739169 Closed in the default model.

1354. MAR06170
   HCO3- [cytosol] + prostaglandin B1 [extracellular] + S-glutathionyl-2-4-dinitrobenzene [cytosol] -> HCO3- [extracellular] + prostaglandin B1 [cytosol] + S-glutathionyl-2-4-dinitrobenzene [extracellular]
   Genes: SLCO1B1
   Evidence: PMID 14579113, 11076396 Closed in the default model.

1355. MAR06171
   HCO3- [cytosol] + prostaglandin B1 [extracellular] + S-glutathionyl-ethacrynic acid [cytosol] -> HCO3- [extracellular] + prostaglandin B1 [cytosol] + S-glutathionyl-ethacrynic acid [extracellular]
   Genes: SLCO1B1
   Evidence: PMID 14579113, 11076396 Closed in the default model.

1356. MAR06226
   GSH [cytosol] + HCO3- [cytosol] + prostaglandin B1 [extracellular] -> GSH [extracellular] + HCO3- [extracellular] + prostaglandin B1 [cytosol]
   Genes: SLCO2A1
   Evidence: PMID 11076394, 11076396, 14579113 Closed in the default model.

1357. MAR06175
   glutathionyl-leukotriene C4 [cytosol] + HCO3- [cytosol] + prostaglandin C1 [extracellular] -> glutathionyl-leukotriene C4 [extracellular] + HCO3- [extracellular] + prostaglandin C1 [cytosol]
   Genes: SLCO1B1
   Evidence: PMID 14579113, 11076396 Closed in the default model.

1358. MAR06263
   prostaglandin C1 [cytosol] -> prostaglandin C1 [extracellular]
   Genes: SLC22A10
   Evidence: PMID 12883891, 12856180, 11023036, 1554704, 18021224, 4553030, 793184, 8725559, 8781017, 12739169 Closed in the default model.

1359. MAR06176
   HCO3- [cytosol] + prostaglandin C1 [extracellular] + S-glutathionyl-2-4-dinitrobenzene [cytosol] -> HCO3- [extracellular] + prostaglandin C1 [cytosol] + S-glutathionyl-2-4-dinitrobenzene [extracellular]
   Genes: SLCO1B1
   Evidence: PMID 14579113, 11076396 Closed in the default model.

1360. MAR06177
   HCO3- [cytosol] + prostaglandin C1 [extracellular] + S-glutathionyl-ethacrynic acid [cytosol] -> HCO3- [extracellular] + prostaglandin C1 [cytosol] + S-glutathionyl-ethacrynic acid [extracellular]
   Genes: SLCO1B1
   Evidence: PMID 14579113, 11076396 Closed in the default model.

1361. MAR06228
   GSH [cytosol] + HCO3- [cytosol] + prostaglandin C1 [extracellular] -> GSH [extracellular] + HCO3- [extracellular] + prostaglandin C1 [cytosol]
   Genes: SLCO2A1
   Evidence: PMID 11076394, 11076396, 14579113 Closed in the default model.

1362. MAR06178
   glutathionyl-leukotriene C4 [cytosol] + HCO3- [cytosol] + prostaglandin C2 [extracellular] -> glutathionyl-leukotriene C4 [extracellular] + HCO3- [extracellular] + prostaglandin C2 [cytosol]
   Genes: SLCO1B1
   Evidence: PMID 14579113, 11076396 Closed in the default model.

1363. MAR06264
   prostaglandin C2 [cytosol] -> prostaglandin C2 [extracellular]
   Genes: SLC22A10
   Evidence: PMID 12883891, 12856180, 11023036, 1554704, 18021224, 4553030, 793184, 8725559, 8781017, 12739169 Closed in the default model.

1364. MAR06179
   HCO3- [cytosol] + prostaglandin C2 [extracellular] + S-glutathionyl-2-4-dinitrobenzene [cytosol] -> HCO3- [extracellular] + prostaglandin C2 [cytosol] + S-glutathionyl-2-4-dinitrobenzene [extracellular]
   Genes: SLCO1B1
   Evidence: PMID 14579113, 11076396 Closed in the default model.

1365. MAR06180
   HCO3- [cytosol] + prostaglandin C2 [extracellular] + S-glutathionyl-ethacrynic acid [cytosol] -> HCO3- [extracellular] + prostaglandin C2 [cytosol] + S-glutathionyl-ethacrynic acid [extracellular]
   Genes: SLCO1B1
   Evidence: PMID 14579113, 11076396 Closed in the default model.

1366. MAR06229
   GSH [cytosol] + HCO3- [cytosol] + prostaglandin C2 [extracellular] -> GSH [extracellular] + HCO3- [extracellular] + prostaglandin C2 [cytosol]
   Genes: SLCO2A1
   Evidence: PMID 11076394, 11076396, 14579113 Closed in the default model.

1367. MAR06181
   glutathionyl-leukotriene C4 [cytosol] + HCO3- [cytosol] + prostaglandin D1 [extracellular] -> glutathionyl-leukotriene C4 [extracellular] + HCO3- [extracellular] + prostaglandin D1 [cytosol]
   Genes: SLCO1B1
   Evidence: PMID 14579113, 11076396 Closed in the default model.

1368. MAR06265
   prostaglandin D1 [cytosol] -> prostaglandin D1 [extracellular]
   Genes: SLC22A10
   Evidence: PMID 12883891, 12856180, 11023036, 1554704, 18021224, 4553030, 793184, 8725559, 8781017, 12739169 Closed in the default model.

1369. MAR06182
   HCO3- [cytosol] + prostaglandin D1 [extracellular] + S-glutathionyl-2-4-dinitrobenzene [cytosol] -> HCO3- [extracellular] + prostaglandin D1 [cytosol] + S-glutathionyl-2-4-dinitrobenzene [extracellular]
   Genes: SLCO1B1
   Evidence: PMID 14579113, 11076396 Closed in the default model.

1370. MAR06183
   HCO3- [cytosol] + prostaglandin D1 [extracellular] + S-glutathionyl-ethacrynic acid [cytosol] -> HCO3- [extracellular] + prostaglandin D1 [cytosol] + S-glutathionyl-ethacrynic acid [extracellular]
   Genes: SLCO1B1
   Evidence: PMID 14579113, 11076396 Closed in the default model.

1371. MAR06230
   GSH [cytosol] + HCO3- [cytosol] + prostaglandin D1 [extracellular] -> GSH [extracellular] + HCO3- [extracellular] + prostaglandin D1 [cytosol]
   Genes: SLCO2A1
   Evidence: PMID 11076394, 11076396, 14579113 Closed in the default model.

1372. MAR06184
   glutathionyl-leukotriene C4 [cytosol] + HCO3- [cytosol] + prostaglandin D2 [extracellular] -> glutathionyl-leukotriene C4 [extracellular] + HCO3- [extracellular] + prostaglandin D2 [cytosol]
   Genes: SLCO1B1
   Evidence: PMID 14579113, 11076396 Closed in the default model.

1373. MAR06187
   glutathionyl-leukotriene C4 [cytosol] + HCO3- [cytosol] + prostaglandin D3 [extracellular] -> glutathionyl-leukotriene C4 [extracellular] + HCO3- [extracellular] + prostaglandin D3 [cytosol]
   Genes: SLCO1B1
   Evidence: PMID 14579113, 11076396 Closed in the default model.

1374. MAR06267
   prostaglandin D3 [cytosol] -> prostaglandin D3 [extracellular]
   Genes: SLC22A10
   Evidence: PMID 12883891, 12856180, 11023036, 1554704, 18021224, 4553030, 793184, 8725559, 8781017, 12739169 Closed in the default model.

1375. MAR06188
   HCO3- [cytosol] + prostaglandin D3 [extracellular] + S-glutathionyl-2-4-dinitrobenzene [cytosol] -> HCO3- [extracellular] + prostaglandin D3 [cytosol] + S-glutathionyl-2-4-dinitrobenzene [extracellular]
   Genes: SLCO1B1
   Evidence: PMID 14579113, 11076396 Closed in the default model.

1376. MAR06189
   HCO3- [cytosol] + prostaglandin D3 [extracellular] + S-glutathionyl-ethacrynic acid [cytosol] -> HCO3- [extracellular] + prostaglandin D3 [cytosol] + S-glutathionyl-ethacrynic acid [extracellular]
   Genes: SLCO1B1
   Evidence: PMID 14579113, 11076396 Closed in the default model.

1377. MAR06232
   GSH [cytosol] + HCO3- [cytosol] + prostaglandin D3 [extracellular] -> GSH [extracellular] + HCO3- [extracellular] + prostaglandin D3 [cytosol]
   Genes: SLCO2A1
   Evidence: PMID 11076394, 11076396, 14579113 Closed in the default model.

1378. MAR06190
   glutathionyl-leukotriene C4 [cytosol] + HCO3- [cytosol] + prostaglandin E1 [extracellular] -> glutathionyl-leukotriene C4 [extracellular] + HCO3- [extracellular] + prostaglandin E1 [cytosol]
   Genes: SLCO1B1
   Evidence: PMID 14579113, 11076396 Closed in the default model.

1379. MAR08934
   ATP [cytosol] + H2O [cytosol] + prostaglandin E1 [cytosol] -> ADP [cytosol] + H+ [cytosol] + Pi [cytosol] + prostaglandin E1 [extracellular]
   Genes: ABCC4 Closed in the default model.

1380. MAR06191
   HCO3- [cytosol] + prostaglandin E1 [extracellular] + S-glutathionyl-2-4-dinitrobenzene [cytosol] -> HCO3- [extracellular] + prostaglandin E1 [cytosol] + S-glutathionyl-2-4-dinitrobenzene [extracellular]
   Genes: SLCO1B1
   Evidence: PMID 14579113, 11076396 Closed in the default model.

1381. MAR06192
   HCO3- [cytosol] + prostaglandin E1 [extracellular] + S-glutathionyl-ethacrynic acid [cytosol] -> HCO3- [extracellular] + prostaglandin E1 [cytosol] + S-glutathionyl-ethacrynic acid [extracellular]
   Genes: SLCO1B1
   Evidence: PMID 14579113, 11076396 Closed in the default model.

1382. MAR06233
   GSH [cytosol] + HCO3- [cytosol] + prostaglandin E1 [extracellular] -> GSH [extracellular] + HCO3- [extracellular] + prostaglandin E1 [cytosol]
   Genes: SLCO2A1
   Evidence: PMID 11076394, 11076396, 14579113 Closed in the default model.

1383. MAR06268
   prostaglandin E1 [extracellular] -> prostaglandin E1 [cytosol]
   Genes: SLCO2A1 or SLCO3A1
   Evidence: PMID 12883891, 12856180, 11023036, 1554704, 18021224, 4553030, 793184, 8725559, 8781017, 12739169

1384. MAR08933
   HCO3- [cytosol] + prostaglandin E1 [extracellular] -> HCO3- [extracellular] + prostaglandin E1 [cytosol]
   Genes: SLCO2A1 Closed in the default model.

1385. MAR06199
   glutathionyl-leukotriene C4 [cytosol] + HCO3- [cytosol] + prostaglandin F2alpha [extracellular] -> glutathionyl-leukotriene C4 [extracellular] + HCO3- [extracellular] + prostaglandin F2alpha [cytosol]
   Genes: SLCO1B1
   Evidence: PMID 14579113, 11076396 Closed in the default model.

1386. MAR06202
   glutathionyl-leukotriene C4 [cytosol] + HCO3- [cytosol] + prostaglandin F2beta [extracellular] -> glutathionyl-leukotriene C4 [extracellular] + HCO3- [extracellular] + prostaglandin F2beta [cytosol]
   Genes: SLCO1B1
   Evidence: PMID 14579113, 11076396 Closed in the default model.

1387. MAR06271
   prostaglandin F2beta [cytosol] -> prostaglandin F2beta [extracellular]
   Genes: SLC22A10
   Evidence: PMID 12883891, 12856180, 11023036, 1554704, 18021224, 4553030, 793184, 8725559, 8781017, 12739169 Closed in the default model.

1388. MAR06203
   HCO3- [cytosol] + prostaglandin F2beta [extracellular] + S-glutathionyl-2-4-dinitrobenzene [cytosol] -> HCO3- [extracellular] + prostaglandin F2beta [cytosol] + S-glutathionyl-2-4-dinitrobenzene [extracellular]
   Genes: SLCO1B1
   Evidence: PMID 14579113, 11076396 Closed in the default model.

1389. MAR06204
   HCO3- [cytosol] + prostaglandin F2beta [extracellular] + S-glutathionyl-ethacrynic acid [cytosol] -> HCO3- [extracellular] + prostaglandin F2beta [cytosol] + S-glutathionyl-ethacrynic acid [extracellular]
   Genes: SLCO1B1
   Evidence: PMID 14579113, 11076396 Closed in the default model.

1390. MAR06237
   GSH [cytosol] + HCO3- [cytosol] + prostaglandin F2beta [extracellular] -> GSH [extracellular] + HCO3- [extracellular] + prostaglandin F2beta [cytosol]
   Genes: SLCO2A1
   Evidence: PMID 11076394, 11076396, 14579113 Closed in the default model.

1391. MAR06205
   glutathionyl-leukotriene C4 [cytosol] + HCO3- [cytosol] + prostaglandin G2 [extracellular] -> glutathionyl-leukotriene C4 [extracellular] + HCO3- [extracellular] + prostaglandin G2 [cytosol]
   Genes: SLCO1B1
   Evidence: PMID 14579113, 11076396 Closed in the default model.

1392. MAR06272
   prostaglandin G2 [cytosol] -> prostaglandin G2 [extracellular]
   Genes: SLC22A10
   Evidence: PMID 12883891, 12856180, 11023036, 1554704, 18021224, 4553030, 793184, 8725559, 8781017, 12739169 Closed in the default model.

1393. MAR06206
   HCO3- [cytosol] + prostaglandin G2 [extracellular] + S-glutathionyl-2-4-dinitrobenzene [cytosol] -> HCO3- [extracellular] + prostaglandin G2 [cytosol] + S-glutathionyl-2-4-dinitrobenzene [extracellular]
   Genes: SLCO1B1
   Evidence: PMID 14579113, 11076396 Closed in the default model.

1394. MAR01306
   prostaglandin G2 [cytosol] -> prostaglandin G2 [endoplasmic reticulum] Closed in the default model.

1395. MAR06207
   HCO3- [cytosol] + prostaglandin G2 [extracellular] + S-glutathionyl-ethacrynic acid [cytosol] -> HCO3- [extracellular] + prostaglandin G2 [cytosol] + S-glutathionyl-ethacrynic acid [extracellular]
   Genes: SLCO1B1
   Evidence: PMID 14579113, 11076396 Closed in the default model.

1396. MAR06238
   GSH [cytosol] + HCO3- [cytosol] + prostaglandin G2 [extracellular] -> GSH [extracellular] + HCO3- [extracellular] + prostaglandin G2 [cytosol]
   Genes: SLCO2A1
   Evidence: PMID 11076394, 11076396, 14579113 Closed in the default model.

1397. MAR06208
   glutathionyl-leukotriene C4 [cytosol] + HCO3- [cytosol] + prostaglandin H2 [extracellular] -> glutathionyl-leukotriene C4 [extracellular] + HCO3- [extracellular] + prostaglandin H2 [cytosol]
   Genes: SLCO1B1
   Evidence: PMID 14579113, 11076396 Closed in the default model.

1398. MAR06273
   prostaglandin H2 [cytosol] -> prostaglandin H2 [extracellular]
   Genes: SLC22A10
   Evidence: PMID 12883891, 12856180, 11023036, 1554704, 18021224, 4553030, 793184, 8725559, 8781017, 12739169 Closed in the default model.

1399. MAR06209
   HCO3- [cytosol] + prostaglandin H2 [extracellular] + S-glutathionyl-2-4-dinitrobenzene [cytosol] -> HCO3- [extracellular] + prostaglandin H2 [cytosol] + S-glutathionyl-2-4-dinitrobenzene [extracellular]
   Genes: SLCO1B1
   Evidence: PMID 14579113, 11076396 Closed in the default model.

1400. MAR01311
   prostaglandin H2 [cytosol] <-> prostaglandin H2 [endoplasmic reticulum]

1401. MAR06210
   HCO3- [cytosol] + prostaglandin H2 [extracellular] + S-glutathionyl-ethacrynic acid [cytosol] -> HCO3- [extracellular] + prostaglandin H2 [cytosol] + S-glutathionyl-ethacrynic acid [extracellular]
   Genes: SLCO1B1
   Evidence: PMID 14579113, 11076396 Closed in the default model.

1402. MAR06239
   GSH [cytosol] + HCO3- [cytosol] + prostaglandin H2 [extracellular] -> GSH [extracellular] + HCO3- [extracellular] + prostaglandin H2 [cytosol]
   Genes: SLCO2A1
   Evidence: PMID 11076394, 11076396, 14579113 Closed in the default model.

1403. MAR08936
   HCO3- [cytosol] + prostaglandin H2 [extracellular] -> HCO3- [extracellular] + prostaglandin H2 [cytosol]
   Genes: SLCO2A1 Closed in the default model.

1404. MAR06211
   glutathionyl-leukotriene C4 [cytosol] + HCO3- [cytosol] + prostaglandin I2 [extracellular] -> glutathionyl-leukotriene C4 [extracellular] + HCO3- [extracellular] + prostaglandin I2 [cytosol]
   Genes: SLCO1B1
   Evidence: PMID 14579113, 11076396 Closed in the default model.

1405. MAR06274
   prostaglandin I2 [cytosol] -> prostaglandin I2 [extracellular]
   Genes: SLC22A10
   Evidence: PMID 12883891, 12856180, 11023036, 1554704, 18021224, 4553030, 793184, 8725559, 8781017, 12739169 Closed in the default model.

1406. MAR06212
   HCO3- [cytosol] + prostaglandin I2 [extracellular] + S-glutathionyl-2-4-dinitrobenzene [cytosol] -> HCO3- [extracellular] + prostaglandin I2 [cytosol] + S-glutathionyl-2-4-dinitrobenzene [extracellular]
   Genes: SLCO1B1
   Evidence: PMID 14579113, 11076396 Closed in the default model.

1407. MAR01309
   prostaglandin I2 [cytosol] -> prostaglandin I2 [endoplasmic reticulum] Closed in the default model.

1408. Formation of Prostaglandin I2
   prostaglandin I2 -> 15-Keto-Prostaglandin F2A  (cytosol)
   Evidence: PMID 21962087 Closed in the default model.

1409. MAR06213
   HCO3- [cytosol] + prostaglandin I2 [extracellular] + S-glutathionyl-ethacrynic acid [cytosol] -> HCO3- [extracellular] + prostaglandin I2 [cytosol] + S-glutathionyl-ethacrynic acid [extracellular]
   Genes: SLCO1B1
   Evidence: PMID 14579113, 11076396 Closed in the default model.

1410. MAR06240
   GSH [cytosol] + HCO3- [cytosol] + prostaglandin I2 [extracellular] -> GSH [extracellular] + HCO3- [extracellular] + prostaglandin I2 [cytosol]
   Genes: SLCO2A1
   Evidence: PMID 11076394, 11076396, 14579113 Closed in the default model.

1411. MAR08937
   HCO3- [cytosol] + prostaglandin I2 [extracellular] -> HCO3- [extracellular] + prostaglandin I2 [cytosol] Closed in the default model.

1412. Resistance-Nodulation-Cell Division (Rnd) Tcdb:2.A.60.1.14
   glutathionyl-leukotriene C4 [cytosol] + HCO3- [cytosol] + Chenodeoxycholate [extracellular] -> glutathionyl-leukotriene C4 [extracellular] + HCO3- [extracellular] + Chenodeoxycholate [cytosol]
   Genes: SLCO1A2
   Evidence: PMID 11076394, 11076396, 14579113 Closed in the default model.

1413. ATP-Binding Cassette (ABC) Tcdb:3.A.1.208.2
   ATP [cytosol] + H2O [cytosol] + Chenodeoxycholate [cytosol] -> ADP [cytosol] + H+ [cytosol] + Pi [cytosol] + Chenodeoxycholate [extracellular]
   Genes: ABCC2
   Evidence: PMID 14716480, 15209530, 15297262 Closed in the default model.

1414. Glycoside-Pentoside-Hexuronide (Gph):Cation Symporter Tcdb:2.A.28.1.1
   2 Na+ [extracellular] + Chenodeoxycholate [extracellular] -> 2 Na+ [cytosol] + Chenodeoxycholate [cytosol]
   Genes: SLC10A1
   Evidence: PMID 11076396, 11819755, 17404808, 6384004 Closed in the default model.

1415. Facilitated Diffusion
   Chenodeoxycholate [cytosol] -> Chenodeoxycholate [endoplasmic reticulum]
   Evidence: PMID 15975683 Closed in the default model.

1416. Formation of Sulfochenodeoxycholate
   PAPS + Chenodeoxycholate -> H+ + PAP + sulfochenodeoxycholate  (cytosol)
   Genes: SULT2A1
   Evidence: PMID 19131563, 16949895

1417. Resistance-Nodulation-Cell Division (Rnd) Tcdb:2.A.60.1.14
   HCO3- [cytosol] + S-glutathionyl-2-4-dinitrobenzene [cytosol] + Chenodeoxycholate [extracellular] -> HCO3- [extracellular] + S-glutathionyl-2-4-dinitrobenzene [extracellular] + Chenodeoxycholate [cytosol]
   Genes: SLCO1A2
   Evidence: PMID 11076394, 11076396, 14579113

1418. Resistance-Nodulation-Cell Division (Rnd) Tcdb:2.A.60.1.14
   HCO3- [cytosol] + S-glutathionyl-ethacrynic acid [cytosol] + Chenodeoxycholate [extracellular] -> HCO3- [extracellular] + S-glutathionyl-ethacrynic acid [extracellular] + Chenodeoxycholate [cytosol]
   Genes: SLCO1A2
   Evidence: PMID 11076394, 11076396, 14579113 Closed in the default model.

1419. MAR06131
   estrone 3-sulfate [extracellular] + HCO3- [cytosol] + S-glutathionyl-2-4-dinitrobenzene [cytosol] -> estrone 3-sulfate [cytosol] + HCO3- [extracellular] + S-glutathionyl-2-4-dinitrobenzene [extracellular]
   Genes: SLCO1B1
   Evidence: PMID 14579113, 11076396 Closed in the default model.

1420. MAR06248
   estrone 3-sulfate [extracellular] -> estrone 3-sulfate [cytosol]
   Genes: SLCO2B1
   Evidence: PMID 12883891, 12856180, 11023036, 1554704, 18021224, 4553030, 793184, 8725559, 8781017, 12739169 Closed in the default model.

1421. MAR07946
   estrone 3-sulfate [extracellular] + 2 Na+ [extracellular] -> estrone 3-sulfate [cytosol] + 2 Na+ [cytosol]
   Genes: SLC10A1 or SLC10A2 Closed in the default model.

1422. Estrone-Sulphate Transport by ABCa8
   ATP [cytosol] + estrone 3-sulfate [extracellular] + H2O [cytosol] -> ADP [cytosol] + estrone 3-sulfate [cytosol] + H+ [cytosol] + Pi [cytosol]
   Genes: ABCA8 Closed in the default model.

1423. MAR04977
   acetoacetate [cytosol] + H+ [cytosol] -> acetoacetate [mitochondria] + H+ [mitochondria]
   Genes: SLC16A1
   Evidence: PMID 12739169, 18305372

1424. Acetoacetate Intracellular Transport Unknown Mechanism, EC 2.3.1.16
   acetoacetate [cytosol] -> acetoacetate [peroxisome] Closed in the default model.

1425. MAR06013
   2-hydroxybutyrate [cytosol] + retinoate [extracellular] -> 2-hydroxybutyrate [extracellular] + retinoate [cytosol]
   Genes: SLC16A8 or SLC16A6 or SLC16A7 or SLC16A3 or SLC16A1 or SLC16A4 or SLC16A5
   Evidence: PMID 12739169 Closed in the default model.

1426. MAR06053
   (R)-3-hydroxybutanoate [cytosol] + retinoate [extracellular] -> (R)-3-hydroxybutanoate [extracellular] + retinoate [cytosol]
   Genes: SLC16A8 or SLC16A6 or SLC16A7 or SLC16A3 or SLC16A1 or SLC16A4 or SLC16A5
   Evidence: PMID 12739169 Closed in the default model.

1427. Pyruvate Transport by Smct1
   Na+ [extracellular] + pyruvate [extracellular] -> Na+ [cytosol] + pyruvate [cytosol]
   Genes: SLC5A8 Closed in the default model.

1428. MAR05016
   (R)-3-hydroxybutanoate [cytosol] + H+ [cytosol] -> (R)-3-hydroxybutanoate [mitochondria] + H+ [mitochondria]
   Genes: SLC16A1
   Evidence: PMID 12739169, 18305372

1429. MAR05015
   (R)-3-hydroxybutanoate [mitochondria] + H+ [inner mitochondria] -> (R)-3-hydroxybutanoate [cytosol] + H+ [mitochondria]

1430. MAR04738
   2-aminoadipate 6-semialdehyde [cytosol] + L-2-aminoadipate [mitochondria] <-> 2-aminoadipate 6-semialdehyde [mitochondria] + L-2-aminoadipate [cytosol]

1431. Transport of L-2-Aminoadipate
   L-2-aminoadipate [extracellular] <-> L-2-aminoadipate [cytosol]

1432. MAR05442
   ATP [cytosol] + GSH [cytosol] + H2O [cytosol] -> ADP [cytosol] + GSH [extracellular] + H+ [cytosol] + Pi [cytosol]
   Genes: ABCC5 Closed in the default model.

1433. MAR06236
   GSH [cytosol] + HCO3- [cytosol] + prostaglandin F2alpha [extracellular] -> GSH [extracellular] + HCO3- [extracellular] + prostaglandin F2alpha [cytosol]
   Genes: SLCO2A1
   Evidence: PMID 11076394, 11076396, 14579113 Closed in the default model.

1434. MAR04940
   GSH [cytosol] + Pi [mitochondria] -> GSH [mitochondria] + Pi [cytosol]
   Genes: SLC25A10
   Evidence: PMID 15845418, 16600197, 9639574 Closed in the default model.

1435. MAR09014
   GSH [cytosol] -> GSH [peroxisome]

1436. MAR01035
   GSH [cytosol] <-> GSH [endoplasmic reticulum]

1437. Utilized Transport, EC 1.8.1.9
   GSH [cytosol] -> GSH [extracellular]
   Evidence: PMID 15845416 Closed in the default model.

1438. Resistance-Nodulation-Cell Division (Rnd) Tcdb:2.A.60.1.2
   GSH [cytosol] + HCO3- [cytosol] + 10-HETE [extracellular] -> 10-HETE [cytosol] + GSH [extracellular] + HCO3- [extracellular]
   Genes: SLCO2A1
   Evidence: PMID 11076394, 11076396, 14579113 Closed in the default model.

1439. Transport of W-Hydroxyl Arachidonic Acid, Active Transport
   10-HETE [cytosol] + ATP [cytosol] + H2O [cytosol] -> ADP [cytosol] + H+ [cytosol] + Pi [cytosol] + 10-HETE [extracellular]
   Evidence: PMID 24653705, 9831619, 5555776, 23104810 Closed in the default model.

1440. Resistance-Nodulation-Cell Division (Rnd) Tcdb:2.A.60.1.5
   glutathionyl-leukotriene C4 [cytosol] + HCO3- [cytosol] + 10-HETE [extracellular] -> 10-HETE [cytosol] + glutathionyl-leukotriene C4 [extracellular] + HCO3- [extracellular]
   Genes: SLCO1B1
   Evidence: PMID 11076396, 14579113 Closed in the default model.

1441. Transport of W-Hydroxyl Arachidonic Acid, Diffusion
   10-HETE [cytosol] <-> 10-HETE [extracellular]

1442. Resistance-Nodulation-Cell Division (Rnd) Tcdb:2.A.60.1.5
   HCO3- [cytosol] + S-glutathionyl-2-4-dinitrobenzene [cytosol] + 10-HETE [extracellular] -> 10-HETE [cytosol] + HCO3- [extracellular] + S-glutathionyl-2-4-dinitrobenzene [extracellular]
   Genes: SLCO1B1
   Evidence: PMID 11076396, 14579113 Closed in the default model.

1443. Resistance-Nodulation-Cell Division (Rnd) Tcdb:2.A.60.1.5
   HCO3- [cytosol] + S-glutathionyl-ethacrynic acid [cytosol] + 10-HETE [extracellular] -> 10-HETE [cytosol] + HCO3- [extracellular] + S-glutathionyl-ethacrynic acid [extracellular]
   Genes: SLCO1B1
   Evidence: PMID 11076396, 14579113 Closed in the default model.

1444. Organic Anion Transporter 5 Utilized Transport
   10-HETE [extracellular] -> 10-HETE [cytosol]
   Genes: SLC22A10
   Evidence: PMID 11023036, 12739169, 12856180, 12883891, 1554704, 18021224, 4553030, 793184, 8725559, 8781017 Closed in the default model.

1445. MAR08660
   cholate [extracellular] + 2 Na+ [extracellular] -> cholate [cytosol] + 2 Na+ [cytosol]
   Genes: SLC10A1 or SLC10A2 Closed in the default model.

1446. MAR01666, EC 6.2.1.7
   cholate [mitochondria] -> cholate [cytosol]
   Genes: SLC27A5 or SLC27A2
   Evidence: PMID 12543708

1447. MAR01679
   5beta-cholestane-3alpha,7alpha-diol [cytosol] -> 5beta-cholestane-3alpha,7alpha-diol [mitochondria]
   Evidence: PMID 12543708 Closed in the default model.

1448. MAR01694, EC 2.3.1.176, 2.3.1.16
   3alpha,7alpha-dihydroxy-5beta-cholestanate [cytosol] -> 3alpha,7alpha-dihydroxy-5beta-cholestanate [mitochondria]
   Genes: ACAA1 or HADHB or MYO5B or ACAA2
   Evidence: PMID 12543708 Closed in the default model.

1449. Lipid, Flip-Flop Intracellular Transport, EC 4.1.1.34
   3alpha,7alpha-dihydroxy-5beta-cholestanate [mitochondria] -> 3alpha,7alpha-dihydroxy-5beta-cholestanate [peroxisome]
   Evidence: PMID 12840657 Closed in the default model.

1450. MAR01695
   3alpha,7alpha-dihydroxy-5beta-cholestanate [cytosol] -> 3alpha,7alpha-dihydroxy-5beta-cholestanate [endoplasmic reticulum]
   Evidence: PMID 12543708 Closed in the default model.

1451. MAR01696
   3alpha,7alpha-dihydroxy-5beta-cholestanate [cytosol] + ATP [cytosol] + H2O [cytosol] -> 3alpha,7alpha-dihydroxy-5beta-cholestanate [peroxisome] + ADP [cytosol] + H+ [cytosol] + Pi [cytosol]
   Genes: ABCD3
   Evidence: PMID 17173541

1452. MAR01701
   25(R)DHCA-CoA [cytosol] <-> 25(R)DHCA-CoA [peroxisome]
   Evidence: PMID 12543708

1453. MAR01702
   25(R)DHCA-CoA [endoplasmic reticulum] + 2 ATP [endoplasmic reticulum] + 2 H2O [endoplasmic reticulum] -> 25(R)DHCA-CoA [peroxisome] + 2 ADP [endoplasmic reticulum] + 2 H+ [endoplasmic reticulum] + 2 Pi [endoplasmic reticulum]
   Evidence: PMID 12543708, 17034878 Closed in the default model.

1454. MAR01717
   chenodeoxycholoyl-CoA [cytosol] <-> chenodeoxycholoyl-CoA [peroxisome]
   Evidence: PMID 10884298, 6469982

1455. MAR01725
   chenodeoxycholoyl-CoA [cytosol] -> chenodeoxycholoyl-CoA [endoplasmic reticulum]
   Evidence: PMID 10884298, 6469982 Closed in the default model.

1456. MAR01744
   5beta-cholestan-3alpha,7alpha,12alpha,24(S)-tetrol [cytosol] -> 5beta-cholestan-3alpha,7alpha,12alpha,24(S)-tetrol [mitochondria]
   Evidence: PMID 12543708 Closed in the default model.

1457. MAR01745
   5beta-cholestan-3alpha,7alpha,24(S)-triol [cytosol] -> 5beta-cholestan-3alpha,7alpha,24(S)-triol [mitochondria]
   Evidence: PMID 12543708 Closed in the default model.

1458. MAR01752
   tetraHCA [mitochondria] -> tetraHCA [cytosol]
   Evidence: PMID 12543708 Closed in the default model.

1459. MAR01753
   3,7,24THCA [mitochondria] -> 3,7,24THCA [cytosol]
   Evidence: PMID 12543708 Closed in the default model.

1460. MAR01758
   25(R)TetraHCA-CoA [cytosol] -> 25(R)TetraHCA-CoA [peroxisome]
   Evidence: PMID 12543708 Closed in the default model.

1461. MAR01759
   3,7,24THCA-CoA [cytosol] -> 3,7,24THCA-CoA [peroxisome]
   Evidence: PMID 12543708 Closed in the default model.

1462. MAR01764
   27-hydroxycholesterol [cytosol] -> 27-hydroxycholesterol [mitochondria] Closed in the default model.

1463. MAR01772
   5beta-cholestane-3alpha,7alpha,12alpha,26-tetrol [cytosol] -> 5beta-cholestane-3alpha,7alpha,12alpha,26-tetrol [mitochondria]
   Evidence: PMID 12543708 Closed in the default model.

1464. MAR01774
   5beta-cholestane-3alpha,7alpha,26-triol [cytosol] -> 5beta-cholestane-3alpha,7alpha,26-triol [mitochondria]
   Evidence: PMID 12543708 Closed in the default model.

1465. MAR01854
   chenodiol [cytosol] -> chenodiol [endoplasmic reticulum]
   Evidence: PMID 15975683 Closed in the default model.

1466. MAR01857
   2 ATP [peroxisome] + 2 H2O [peroxisome] + taurocholate [peroxisome] -> 2 ADP [peroxisome] + 2 H+ [peroxisome] + 2 Pi [peroxisome] + taurocholate [extracellular]
   Evidence: PMID 12663868, 14716480, 15209530, 15297262, 1599411, 17416343, 9068608 Closed in the default model.

1467. MAR01855
   Na+ [extracellular] + taurocholate [extracellular] -> Na+ [cytosol] + taurocholate [cytosol]
   Genes: SLC10A1
   Evidence: PMID 6469982 Closed in the default model.

1468. Bile Acid Intracellular Transport, EC 6.2.1.5
   taurocholate [extracellular] -> taurocholate [cytosol] Closed in the default model.

1469. Bile Acid Transport by ABCa8
   ATP [cytosol] + H2O [cytosol] + taurocholate [extracellular] -> ADP [cytosol] + H+ [cytosol] + Pi [cytosol] + taurocholate [cytosol]
   Genes: ABCA8 Closed in the default model.

1470. MAR01861
   2 ATP [peroxisome] + 2 H2O [peroxisome] + taurochenodeoxycholate [peroxisome] -> 2 ADP [peroxisome] + 2 H+ [peroxisome] + 2 Pi [peroxisome] + taurochenodeoxycholate [extracellular]
   Evidence: PMID 15297262, 17416343 Closed in the default model.

1471. Bile Acid Intracellular Transport, EC 4.2.1.17
   taurochenodeoxycholate [extracellular] -> taurochenodeoxycholate [cytosol] Closed in the default model.

1472. MAR04271, EC 1.6.1.1, 1.6.1.2
   NADH [mitochondria] + NADP+ [mitochondria] + H+ [inner mitochondria] -> H+ [mitochondria] + NAD+ [mitochondria] + NADPH [mitochondria]
   Genes: NNT
   Evidence: PMID 10216162, 12223207 Closed in the default model.

1473. MAR00004
   1-acylglycerol-chylomicron pool [extracellular] -> 1-acylglycerol-chylomicron pool [cytosol] Closed in the default model.

1474. MAR00015
   NEFA blood pool in -> 0.0048 (10Z)-heptadecenoic acid + 0.0016 (11Z,14Z)-eicosadienoic acid + 0.0016 (11Z,14Z,17Z)-eicosatrienoic acid + 0.0001 (13Z)-eicosenoic acid + 0.0001 (13Z)-octadecenoic acid + 0.0001 (13Z,16Z)-docosadienoic acid + 0.0001 (4Z,7Z,10Z,13Z,16Z)-DPA + 0.0001 (6Z,9Z)-octadecadienoic acid + 0.0001 (6Z,9Z,12Z,15Z,18Z)-TPA + 0.0001 (6Z,9Z,12Z,15Z,18Z,21Z)-THA + 0.0001 (7Z)-octadecenoic acid + 0.0001 (7Z)-tetradecenoic acid + 0.0001 (9E)-tetradecenoic acid + 0.0001 (9Z,12Z,15Z,18Z)-TTA + 0.0001 (9Z,12Z,15Z,18Z,21Z)-TPA + 0.0001 10,13,16,19-docosatetraenoic acid + 0.0001 10,13,16-docosatriynoic acid + 0.0001 12,15,18,21-tetracosatetraenoic acid + 0.0001 13,16,19-docosatrienoic acid + 0.0001 7-palmitoleic acid + 0.0001 8,11-eicosadienoic acid + 0.0001 9-eicosenoic acid + 0.0001 9-heptadecylenic acid + 0.0017 adrenic acid + 0.0137 arachidonate + 0.0007 behenic acid + 0.0005 cerotic acid + 0.0001 cis-cetoleic acid + 0.0002 cis-erucic acid + 0.0001 cis-gondoic acid + 0.0001 cis-vaccenic acid + 0.0046 DHA + 0.0025 dihomo-gamma-linolenate + 0.0019 DPA + 0.0011 eicosanoate + 0.0001 elaidate + 0.002 EPA + 0.0048 gamma-linolenate + 0.0001 henicosanoic acid + 0.0034 lauric acid + 0.0012 lignocerate + 0.071 linoleate + 0.0005 linolenate + 0.0056 margaric acid + 0.0005 mead acid + 0.0283 myristic acid + 0.0003 nervonic acid + 0.0001 nonadecylic acid + 0.3746 oleate + 0.0001 omega-3-arachidonic acid + 0.2949 palmitate + 0.0686 palmitolate + 0.003 pentadecylic acid + 0.0001 physeteric acid + 0.1031 stearate + 0.0001 stearidonic acid + 0.0002 tricosanoic acid + 0.0001 tridecylic acid + 0.0001 ximenic acid  (extracellular) Closed in the default model.

1475. MAR00240
   (10Z)-heptadecenoic acid [extracellular] -> (10Z)-heptadecenoic acid [cytosol]
   Genes: SLC27A6 or FABP3 or SLC27A1 or CD36 or SLC27A3 or FABP2 or FABP1 or FABP7 or FABP5 or SLC27A4 or FABP6 or FABP4 or FABP12 or FABP9

1476. MAR00243
   (10Z)-heptadecenoic acid [cytosol] + ATP [cytosol] + H2O [cytosol] -> (10Z)-heptadecenoic acid [extracellular] + ADP [cytosol] + H+ [cytosol] + Pi [cytosol]
   Genes: ABCA1 Closed in the default model.

1477. MAR00428
   (11Z,14Z)-eicosadienoic acid [extracellular] -> (11Z,14Z)-eicosadienoic acid [cytosol]
   Genes: SLC27A6 or FABP3 or SLC27A1 or CD36 or SLC27A3 or FABP2 or FABP1 or FABP7 or FABP5 or SLC27A4 or FABP6 or FABP4 or FABP12 or FABP9

1478. MAR00431
   (11Z,14Z)-eicosadienoic acid [cytosol] + ATP [cytosol] + H2O [cytosol] -> (11Z,14Z)-eicosadienoic acid [extracellular] + ADP [cytosol] + H+ [cytosol] + Pi [cytosol]
   Genes: ABCA1 Closed in the default model.

1479. MAR00380
   (11Z,14Z,17Z)-eicosatrienoic acid [extracellular] -> (11Z,14Z,17Z)-eicosatrienoic acid [cytosol]
   Genes: SLC27A6 or FABP3 or SLC27A1 or CD36 or SLC27A3 or FABP2 or FABP1 or FABP7 or FABP5 or SLC27A4 or FABP6 or FABP4 or FABP12 or FABP9

1480. MAR00383
   (11Z,14Z,17Z)-eicosatrienoic acid [cytosol] + ATP [cytosol] + H2O [cytosol] -> (11Z,14Z,17Z)-eicosatrienoic acid [extracellular] + ADP [cytosol] + H+ [cytosol] + Pi [cytosol]
   Genes: ABCA1 Closed in the default model.

1481. MAR00288
   (13Z)-eicosenoic acid [extracellular] -> (13Z)-eicosenoic acid [cytosol]
   Genes: SLC27A6 or FABP3 or SLC27A1 or CD36 or SLC27A3 or FABP2 or FABP1 or FABP7 or FABP5 or SLC27A4 or FABP6 or FABP4 or FABP12 or FABP9

1482. MAR00291
   (13Z)-eicosenoic acid [cytosol] + ATP [cytosol] + H2O [cytosol] -> (13Z)-eicosenoic acid [extracellular] + ADP [cytosol] + H+ [cytosol] + Pi [cytosol]
   Genes: ABCA1 Closed in the default model.

1483. MAR00254
   (13Z)-octadecenoic acid [extracellular] -> (13Z)-octadecenoic acid [cytosol]
   Genes: SLC27A6 or FABP3 or SLC27A1 or CD36 or SLC27A3 or FABP2 or FABP1 or FABP7 or FABP5 or SLC27A4 or FABP6 or FABP4 or FABP12 or FABP9 Closed in the default model.

1484. MAR00257
   (13Z)-octadecenoic acid [cytosol] + ATP [cytosol] + H2O [cytosol] -> (13Z)-octadecenoic acid [extracellular] + ADP [cytosol] + H+ [cytosol] + Pi [cytosol]
   Genes: ABCA1 Closed in the default model.

1485. MAR00432
   (13Z,16Z)-docosadienoic acid [extracellular] -> (13Z,16Z)-docosadienoic acid [cytosol]
   Genes: SLC27A6 or FABP3 or SLC27A1 or CD36 or SLC27A3 or FABP2 or FABP1 or FABP7 or FABP5 or SLC27A4 or FABP6 or FABP4 or FABP12 or FABP9 Closed in the default model.

1486. MAR00435
   (13Z,16Z)-docosadienoic acid [cytosol] + ATP [cytosol] + H2O [cytosol] -> (13Z,16Z)-docosadienoic acid [extracellular] + ADP [cytosol] + H+ [cytosol] + Pi [cytosol]
   Genes: ABCA1 Closed in the default model.

1487. MAR00424
   (4Z,7Z,10Z,13Z,16Z)-DPA [extracellular] -> (4Z,7Z,10Z,13Z,16Z)-DPA [cytosol]
   Genes: SLC27A6 or FABP3 or SLC27A1 or CD36 or SLC27A3 or FABP2 or FABP1 or FABP7 or FABP5 or SLC27A4 or FABP6 or FABP4 or FABP12 or FABP9 Closed in the default model.

1488. MAR00427
   (4Z,7Z,10Z,13Z,16Z)-DPA [cytosol] + ATP [cytosol] + H2O [cytosol] -> (4Z,7Z,10Z,13Z,16Z)-DPA [extracellular] + ADP [cytosol] + H+ [cytosol] + Pi [cytosol]
   Genes: ABCA1 Closed in the default model.

1489. MAR00274
   (6Z,9Z)-octadecadienoic acid [extracellular] -> (6Z,9Z)-octadecadienoic acid [cytosol]
   Genes: SLC27A6 or FABP3 or SLC27A1 or CD36 or SLC27A3 or FABP2 or FABP1 or FABP7 or FABP5 or SLC27A4 or FABP6 or FABP4 or FABP12 or FABP9 Closed in the default model.

1490. MAR00277
   (6Z,9Z)-octadecadienoic acid [cytosol] + ATP [cytosol] + H2O [cytosol] -> (6Z,9Z)-octadecadienoic acid [extracellular] + ADP [cytosol] + H+ [cytosol] + Pi [cytosol]
   Genes: ABCA1 Closed in the default model.

1491. MAR00420
   (6Z,9Z,12Z,15Z,18Z)-TPA [extracellular] -> (6Z,9Z,12Z,15Z,18Z)-TPA [cytosol]
   Genes: SLC27A6 or FABP3 or SLC27A1 or CD36 or SLC27A3 or FABP2 or FABP1 or FABP7 or FABP5 or SLC27A4 or FABP6 or FABP4 or FABP12 or FABP9

1492. MAR00423
   (6Z,9Z,12Z,15Z,18Z)-TPA [cytosol] + ATP [cytosol] + H2O [cytosol] -> (6Z,9Z,12Z,15Z,18Z)-TPA [extracellular] + ADP [cytosol] + H+ [cytosol] + Pi [cytosol]
   Genes: ABCA1 Closed in the default model.

1493. MAR00372
   (6Z,9Z,12Z,15Z,18Z,21Z)-THA [extracellular] -> (6Z,9Z,12Z,15Z,18Z,21Z)-THA [cytosol]
   Genes: SLC27A6 or FABP3 or SLC27A1 or CD36 or SLC27A3 or FABP2 or FABP1 or FABP7 or FABP5 or SLC27A4 or FABP6 or FABP4 or FABP12 or FABP9

1494. MAR00375
   (6Z,9Z,12Z,15Z,18Z,21Z)-THA [cytosol] + ATP [cytosol] + H2O [cytosol] -> (6Z,9Z,12Z,15Z,18Z,21Z)-THA [extracellular] + ADP [cytosol] + H+ [cytosol] + Pi [cytosol]
   Genes: ABCA1 Closed in the default model.